One subsystem of AGORA2 Enterococcus faecium UAA1280, a genome-scale metabolic model of Enterococcus faecium UAA1280, version 2.01: 11 reactions and 12 genes.

- D-Erythrose 4-phosphate + H2O + Phosphoenolpyruvate → 2-Dehydro-3-deoxy-D-arabino-heptonate 7-phosphate + phosphate in the cytosol. 3-deoxy-D-arabino-heptulosonate 7-phosphate synthetase (EC 4.1.2.15), encoded by UA3_RS06370 and unknown genes.
- 2-Dehydro-3-deoxy-D-arabino-heptonate 7-phosphate → 3-Dehydroquinate + phosphate in the cytosol. 3-dehydroquinate synthase (EC 4.2.3.4), encoded by UA3_RS06375.
- 3-Dehydroquinate → 3-Dehydroshikimate + H2O in the cytosol. 3-dehydroquinate dehydratase, irreversible (EC 4.2.1.10), encoded by UA3_RS05070.
- 3-Dehydroshikimate + H+ + NADPH ⇌ NADP+ + Shikimate in the cytosol. shikimate dehydrogenase (EC 1.1.1.25), encoded by UA3_RS07550.
- ATP + Shikimate → ADP + H+ + Shikimate 5-phosphate in the cytosol. shikimate kinase (EC 2.7.1.71), encoded by 1158553.3.1307_1.peg.
- Phosphoenolpyruvate + Shikimate 5-phosphate ⇌ 5-O-(1-Carboxyvinyl)-3-phosphoshikimate + phosphate in the cytosol. 3-phosphoshikimate 1-carboxyvinyltransferase (EC 2.5.1.19), encoded by 1158553.3.1306_6.peg.
- 5-O-(1-Carboxyvinyl)-3-phosphoshikimate → chorismate + phosphate in the cytosol. chorismate synthase (EC 4.2.3.5), encoded by 1158553.3.1304_9.peg.
- chorismate → Prephenate in the cytosol. chorismate mutase (EC 5.4.99.5), encoded by 1158553.3.190_10.peg.
- L-Arogenate + Oxaloacetate ⇌ L-aspartate + Prephenate in the cytosol. L-arogenate:2-oxoglutarate aminotransferase (EC 2.6.1.57), encoded by 1158553.3.552_21.peg or 1158553.3.768_21.peg or 1158553.3.941_21.peg.
- H+ + Prephenate → CO2 + H2O + keto-phenylpyruvate in the cytosol. prephenate dehydratase (EC 4.2.1.51), encoded by 1158553.3.1308_13.peg.
- 2-Oxoglutarate + L-phenylalanine ⇌ L-glutamate + keto-phenylpyruvate in the cytosol. Phenylalanine Transaminase (EC 2.6.1.1, 2.6.1.42, 2.6.1.5, 2.6.1.57, 2.6.1.58, 2.6.1.9), encoded by 1158553.3.552_21.peg or 1158553.3.768_21.peg or 1158553.3.941_21.peg.

Genes: 1158553.3.190_10.peg, 1158553.3.1304_9.peg, UA3_RS06370, UA3_RS06375, UA3_RS05070, 1158553.3.552_21.peg, 1158553.3.768_21.peg, 1158553.3.941_21.peg, 1158553.3.1308_13.peg, 1158553.3.1306_6.peg, UA3_RS07550, 1158553.3.1307_1.peg

Subsystem: Phenylalanine metabolism